Path2Models BMID000000140637: Reactions with no subsystem (part 3 of 5)
Organism: Flavobacterium johnsoniae (strain ATCC 17061 / DSM 2064 / UW101)
687 reactions and 524 genes.

270. MNXR20390_i, EC 2.1.2.10
   a [glycine-cleavage complex H protein] N6-aminomethyldihydrolipoyl-L-lysine + (6S)-5,6,7,8-tetrahydrofolate ⇌ a [glycine-cleavage complex H protein] N6-dihydrolipoyl-L-lysine + NH4(+) + (6R)-5,10-methylenetetrahydrofolate  (intracellular)
   Genes: MetaCyc_GIXN_2619_MONOMER or MetaCyc_GIXN_4522_MONOMER

271. MNXR23378_i, EC 1.8.1.4
   H(+) + NADH(2-) + a [glycine-cleavage complex H protein] N6-lipoyl-L-lysine ⇌ a [glycine-cleavage complex H protein] N6-dihydrolipoyl-L-lysine + NAD(+)  (intracellular)
   Genes: MetaCyc_GIXN_2190_MONOMER or MetaCyc_GIXN_4752_MONOMER

272. MNXR23949_i, EC 1.3.1.9
   H(+) + NADH(2-) + a trans hex-2-enoyl-[acp] ⇌ a hexanoyl-[acp] + NAD(+)  (intracellular)

273. MNXR23948_i, EC 1.3.1.9
   H(+) + NADH(2-) + a crotonyl-[acp] ⇌ a butyryl-[acp] + NAD(+)  (intracellular)

274. MNXR63792_i, EC 2.3.1.41
   H(+) + a butyryl-[acp] + malonyl-CoA ⇌ CoA + CO(2) + a 3-oxo-hexanoyl-[acp]  (intracellular)
   Genes: MetaCyc_GIXN_1110_MONOMER or MetaCyc_GIXN_1115_MONOMER or MetaCyc_GIXN_1128_MONOMER or MetaCyc_GIXN_1161_MONOMER or MetaCyc_GIXN_266_MONOMER or MetaCyc_GIXN_459_MONOMER or MetaCyc_GIXN_666_MONOMER or MetaCyc_GIXN_1124_MONOMER or MetaCyc_GIXN_3298_MONOMER

275. MNXR37880_i, EC 2.3.1.41
   CO(2) + a 3-oxo-hexanoyl-[acp] + holo-[acyl-carrier protein] ⇌ a butyryl-[acp] + a malonyl-[acp]  (intracellular)
   Genes: MetaCyc_GIXN_266_MONOMER or MetaCyc_GIXN_459_MONOMER or MetaCyc_GIXN_666_MONOMER or MetaCyc_GIXN_1124_MONOMER or MetaCyc_GIXN_3298_MONOMER

276. MNXR64018_i, EC 2.3.1.41
   a cis-delta19-C38:1-[acp] + a malonyl-[acp] ⇌ a cis-delta21-3-oxo-C40:1-[acp] + CO(2) + holo-[acyl-carrier protein]  (intracellular)
   Genes: MetaCyc_GIXN_266_MONOMER or MetaCyc_GIXN_459_MONOMER or MetaCyc_GIXN_666_MONOMER or MetaCyc_GIXN_1124_MONOMER or MetaCyc_GIXN_3298_MONOMER

277. RXN3O-1803
   a palmitoyl-[acp] + a malonyl-[acp] ⇌ a 3-oxo-stearoyl-[acp] + CO(2) + holo-[acyl-carrier protein]  (intracellular)
   Genes: MetaCyc_GIXN_266_MONOMER or MetaCyc_GIXN_459_MONOMER or MetaCyc_GIXN_666_MONOMER or MetaCyc_GIXN_1124_MONOMER or MetaCyc_GIXN_3298_MONOMER

278. MNXR63788_i, EC 2.3.1.41
   H(+) + a palmitoyl-[acp] + malonyl-CoA ⇌ a 3-oxo-stearoyl-[acp] + CoA + CO(2)  (intracellular)
   Genes: MetaCyc_GIXN_1110_MONOMER or MetaCyc_GIXN_1115_MONOMER or MetaCyc_GIXN_1128_MONOMER or MetaCyc_GIXN_1161_MONOMER or MetaCyc_GIXN_266_MONOMER or MetaCyc_GIXN_459_MONOMER or MetaCyc_GIXN_666_MONOMER or MetaCyc_GIXN_1124_MONOMER or MetaCyc_GIXN_3298_MONOMER

279. MNXR7076_i, EC 4.1.1.68
   H(+) + (3E)-5-oxopent-3-ene-1,2,5-tricarboxylate ⇌ CO(2) + 2-oxohept-3-enedioate  (intracellular)
   Genes: MetaCyc_GIXN_4185_MONOMER

280. MNXR3069_i, EC 1.1.1.42
   D-threo-isocitrate(3-) + NADP(+) ⇌ CO(2) + 2-oxoglutarate + NADPH  (intracellular)
   Genes: MetaCyc_GIXN_2238_MONOMER

281. L-glutamate:ferredoxin oxidoreductase (deaminating) (MNXR61343_i), EC 1.4.7.1
   3 H(+) + NH4(+) + 2 reduced ferredoxin + 2-oxoglutarate ⇌ 2 oxidized ferredoxin + H2O + L-glutamate  (intracellular)
   Genes: MetaCyc_GIXN_2217_MONOMER or MetaCyc_GIXN_2466_MONOMER or MetaCyc_GIXN_2218_MONOMER

282. MNXR63418_i, EC 1.14.19.2
   reduced ferredoxin + dioxygen + a stearoyl-[acp] ⇌ oxidized ferredoxin + 2 H2O + an oleoyl-[acp]  (intracellular)
   Genes: MetaCyc_GIXN_989_MONOMER

283. MNXR63614_i, EC 6.3.5.11
   2 H2O + 2 ATP + 2 L-glutamine zwitterion + cobyrinate ⇌ 3 H(+) + 2 ADP + 2 L-glutamate + 2 phosphate + cob(II)yrinic acid a,c diamide(4-)  (intracellular)
   Genes: MetaCyc_GIXN_213_MONOMER

284. MNXR62101_i, EC 1.16.8.1
   3 H(+) + flavin mononucleotide + 2 cob(I)yrinate a,c-diamide ⇌ FMNH2 + 2 cob(II)yrinic acid a,c diamide(4-)  (intracellular)
   Genes: MetaCyc_GIXN_96_MONOMER

285. MNXR23444_i, EC 1.14.99.40
   H(+) + NADH(2-) + FMNH2 + dioxygen ⇌ 5,6-dimethylbenzimidazole + D-erythrose 4-phosphate(2-) + unknown + NAD(+)  (intracellular)
   Genes: MetaCyc_GIXN_96_MONOMER

286. MNXR20704_i, EC 1.2.1.3
   H2O + octanal + NAD(+) ⇌ 2 H(+) + NADH(2-) + octanoate  (intracellular)
   Genes: MetaCyc_GIXN_1250_MONOMER or MetaCyc_GIXN_3033_MONOMER or MetaCyc_GIXN_4309_MONOMER or MetaCyc_GIXN_4789_MONOMER or MetaCyc_GIXN_4948_MONOMER

287. MNXR22348_i
   NADH(2-) + H2O ⇌ (6S)-6beta-hydroxy-1,4,5,6-tetrahydronicotinamide adenine dinucleotide  (intracellular)

288. MNXR22349_i
   NADH(2-) + H2O ⇌ (6R)-6beta-hydroxy-1,4,5,6-tetrahydronicotinamide adenine dinucleotide  (intracellular)

289. MNXR4977_i, EC 1.1.1.58
   H(+) + NADH(2-) + D-tagaturonate ⇌ D-altronate + NAD(+)  (intracellular)
   Genes: MetaCyc_GIXN_4329_MONOMER

290. MNXR22320_i, EC 1.1.1.35
   H(+) + NADH(2-) + 3,24-dioxocholest-4-en-26-oyl-CoA ⇌ NAD(+) + 24-hydroxy-3-oxocholest-4-en-26-oyl-CoA  (intracellular)
   Genes: MetaCyc_GIXN_4831_MONOMER

291. MNXR61936_i, EC 1.3.1.76
   2 H(+) + NADH(2-) + sirohydrochlorin ⇌ H(+) + precorrin-2(7-) + NAD(+)  (intracellular)
   Genes: MetaCyc_GIXN_1536_MONOMER

292. MNXR4115_i, EC 2.1.1.130
   H(+) + precorrin-3A(7-) + S-adenosyl-L-homocysteine ⇌ S-adenosyl-L-methionine + precorrin-2(7-)  (intracellular)

293. MNXR63613_i, EC 4.99.1.3
   4 H(+) + cobalt-precorrin-2 ⇌ precorrin-2(7-) + Co(2+)  (intracellular)

294. MNXR6043_i, EC 2.1.1.107
   S-adenosyl-L-homocysteine + precorrin-2(7-) ⇌ S-adenosyl-L-methionine + precorrin-1(8-)  (intracellular)
   Genes: MetaCyc_GIXN_7_MONOMER or MetaCyc_GIXN_607_MONOMER

295. S-adenosyl-L-methionine:uroporphyrinogen-III C-methyltransferase (MNXR5475_i), EC 2.1.1.107
   H(+) + S-adenosyl-L-homocysteine + precorrin-1(8-) ⇌ S-adenosyl-L-methionine + uroporphyrinogen III(8-)  (intracellular)
   Genes: MetaCyc_GIXN_1536_MONOMER

296. MNXR710_i, EC 2.1.1.163
   H(+) + S-adenosyl-L-homocysteine + menaquinol-8 ⇌ S-adenosyl-L-methionine + 2-demethylmenaquinol-8  (intracellular)
   Genes: MetaCyc_GIXN_1497_MONOMER

297. MNXR24845_i, EC 2.1.1.33
   S-adenosyl-L-homocysteine + N7-methylguanine46 in tRNA ⇌ guanine46 in tRNA + S-adenosyl-L-methionine  (intracellular)
   Genes: MetaCyc_GIXN_1362_MONOMER

298. S-adenosyl-L-methionine:tRNA 5-methylaminomethyl-2-thiouridine methyltransferase (MNXR59168_i), EC 2.1.1.61
   H(+) + S-adenosyl-L-homocysteine + tRNA containing 5-methylaminomethyl-2-thiouridylate ⇌ S-adenosyl-L-methionine + a tRNA containing 5-aminomethyl-2-thiouridine  (intracellular)
   Genes: MetaCyc_GIXN_2445_MONOMER

299. S-adenosyl-L-methionine:(E)-prop-1-ene-1,2,3-tricarboxylate 2'-O-methyltransferase (MNXR441_i), EC 2.1.1.144
   trans-aconitate(3-) + S-adenosyl-L-methionine ⇌ S-adenosyl-L-homocysteine + (2E)-3-(methoxycarbonyl)pent-2-enedioate(2-)  (intracellular)
   Genes: MetaCyc_GIXN_4005_MONOMER

300. RXN-13826
   precorrin-7: C44H52N4O14 + S-adenosyl-L-methionine ⇌ precorrin-8X(7-) + S-adenosyl-L-homocysteine + 2 H(+)  (intracellular)

301. RXN-13824
   precorrin-6B + S-adenosyl-L-methionine ⇌ precorrin-7: C44H52N4O14 + S-adenosyl-L-homocysteine + CO(2) + 3 H(+)  (intracellular)

302. MNXR32316_i, EC 2.1.1.152
   H(+) + S-adenosyl-L-homocysteine + acetate + precorrin-6A ⇌ precorrin-5(8-) + S-adenosyl-L-methionine + H2O  (intracellular)

303. MNXR36765_i, EC 2.1.1.131
   2 H(+) + precorrin-4(8-) + S-adenosyl-L-homocysteine ⇌ S-adenosyl-L-methionine + precorrin-3B  (intracellular)

304. MNXR37261_i, EC 1.14.13.83
   H2O + NAD(+) + precorrin-3B ⇌ H(+) + NADH(2-) + precorrin-3A(7-) + dioxygen  (intracellular)

305. MNXR22324_i, EC 1.1.1.35
   H(+) + NADH(2-) + 3,22-dioxochol-4-en-24-oyl-CoA ⇌ NAD(+) + 22-hydroxy-3-oxochol-4-en-24-oyl-CoA  (intracellular)
   Genes: MetaCyc_GIXN_4831_MONOMER

306. MNXR62429_i, EC 1.1.1.35
   H(+) + NADH(2-) + acetoacetyl-CoA ⇌ (S)-3-hydroxybutanoyl-CoA(4-) + NAD(+)  (intracellular)
   Genes: MetaCyc_GIXN_4831_MONOMER

307. MNXR61626_i, EC 1.1.1.157
   H(+) + NADPH + acetoacetyl-CoA ⇌ (S)-3-hydroxybutanoyl-CoA(4-) + NADP(+)  (intracellular)
   Genes: MetaCyc_GIXN_3514_MONOMER

308. MNXR5632_i, EC 1.1.1.-, 1.1.1.42
   H(+) + oxalatosuccinate(3-) + NADPH ⇌ D-threo-isocitrate(3-) + NADP(+)  (intracellular)
   Genes: MetaCyc_GIXN_2238_MONOMER

309. MNXR3074_i, EC 4.1.3.1
   D-threo-isocitrate(3-) ⇌ succinate(2-) + glyoxylate  (intracellular)
   Genes: MetaCyc_GIXN_1774_MONOMER

310. MNXR64188_i, EC 6.2.1.4
   H(+) + CoA + succinate(2-) + GTP ⇌ GDP(2-) + phosphate + succinyl-CoA  (intracellular)
   Genes: MetaCyc_GIXN_2964_MONOMER

311. MNXR64196_i, EC 2.3.1.117
   H2O + (S)-2,3,4,5-tetrahydrodipicolinate(2-) + succinyl-CoA ⇌ CoA + L-2-succinylamino-6-oxoheptanedioate(3-)  (intracellular)
   Genes: MetaCyc_GIXN_2581_MONOMER

312. MNXR62033_i, EC 5.4.99.2
   (R)-methylmalonyl-CoA ⇌ succinyl-CoA  (intracellular)
   Genes: MetaCyc_GIXN_13_MONOMER or MetaCyc_GIXN_14_MONOMER or MetaCyc_GIXN_2389_MONOMER

313. MNXR64187_i, EC 6.2.1.5
   ADP + phosphate + succinyl-CoA ⇌ CoA + succinate(2-) + ATP  (intracellular)
   Genes: MetaCyc_GIXN_2964_MONOMER or MetaCyc_GIXN_2219_MONOMER

314. MNXR64155_i, EC 2.8.3.5
   acetoacetate + succinyl-CoA ⇌ succinate(2-) + acetoacetyl-CoA  (intracellular)
   Genes: MetaCyc_GIXN_908_MONOMER or MetaCyc_GIXN_909_MONOMER

315. MNXR61623_i, EC 2.8.3.9
   acetoacetate + butanoyl-CoA ⇌ butyrate + acetoacetyl-CoA  (intracellular)

316. MNXR61630_i, EC 2.8.3.5
   3-oxo monocarboxylic acid + succinyl-CoA ⇌ 3-oxo-fatty acyl-CoA(4-) + succinate(2-)  (intracellular)
   Genes: MetaCyc_GIXN_908_MONOMER or MetaCyc_GIXN_909_MONOMER

317. MNXR61444_i, EC 1.1.1.211, 1.1.1.35
   H(+) + NADH(2-) + 3-oxo-fatty acyl-CoA(4-) ⇌ a (3S)-3-hydroxyacyl-CoA + NAD(+)  (intracellular)
   Genes: MetaCyc_GIXN_4831_MONOMER

318. MNXR20609_i, EC 5.1.2.3
   a (3R)-3-hydroxyacyl-CoA ⇌ a (3S)-3-hydroxyacyl-CoA  (intracellular)

319. MNXR20333_i, EC 4.2.1.17, 4.2.1.74
   H2O + a trans-2-enoyl-CoA ⇌ a (3S)-3-hydroxyacyl-CoA  (intracellular)
   Genes: MetaCyc_GIXN_617_MONOMER or MetaCyc_GIXN_957_MONOMER or MetaCyc_GIXN_3167_MONOMER

320. MNXR22345_i, EC 1.1.1.35
   H(+) + NADH(2-) + 3-[(3aS,4S,5R,7aS)-5-hydroxy-7a-methyl-1-oxo-octahydro-1H-inden-4-yl]-3-oxopropanoyl-CoA ⇌ NAD(+) + 3-[(3aS,4S,5R,7aS)-5-hydroxy-7a-methyl-1-oxo-octahydro-1H-inden-4-yl]-3-hydroxypropanoyl-CoA  (intracellular)
   Genes: MetaCyc_GIXN_4831_MONOMER

321. MNXR22344_i, EC 4.2.1.-
   H2O + (2E)-3-[(3aS,4S,5R,7aS)-5-hydroxy-7a-methyl-1-oxo-octahydro-1H-inden-4-yl]prop-2-enoyl-CoA ⇌ 3-[(3aS,4S,5R,7aS)-5-hydroxy-7a-methyl-1-oxo-octahydro-1H-inden-4-yl]-3-hydroxypropanoyl-CoA  (intracellular)

322. MNXR21331_i, EC 1.1.1.35
   H(+) + NADH(2-) + 4-hydroxybenzoyl-acetyl-CoA ⇌ 3-(4-hydroxyphenyl)-3-hydroxy-propionyl-CoA + NAD(+)  (intracellular)
   Genes: MetaCyc_GIXN_4831_MONOMER

323. MNXR21330_i, EC 4.2.1.17
   H2O + 4-coumaroyl-CoA ⇌ 3-(4-hydroxyphenyl)-3-hydroxy-propionyl-CoA  (intracellular)
   Genes: MetaCyc_GIXN_617_MONOMER or MetaCyc_GIXN_957_MONOMER or MetaCyc_GIXN_3167_MONOMER

324. MNXR62629_i, EC 1.1.1.35
   H(+) + NADH(2-) + 3-oxohexanoyl-CoA ⇌ (S)-3-hydroxyhexanoyl-CoA + NAD(+)  (intracellular)
   Genes: MetaCyc_GIXN_4831_MONOMER

325. MNXR23934_i, EC 1.3.1.9
   H(+) + NADH(2-) + a trans-octadec-2-enoyl-[acp] ⇌ a stearoyl-[acp] + NAD(+)  (intracellular)

326. MNXR62107_i, EC 1.8.1.-
   H2O + NAD(+) + a primary alcohol ⇌ H(+) + NADH(2-) + alkyl hydroperoxide  (intracellular)
   Genes: MetaCyc_GIXN_34_MONOMER or MetaCyc_GIXN_280_MONOMER or MetaCyc_GIXN_285_MONOMER or MetaCyc_GIXN_297_MONOMER or MetaCyc_GIXN_2174_MONOMER or MetaCyc_GIXN_2251_MONOMER or MetaCyc_GIXN_2497_MONOMER or MetaCyc_GIXN_2541_MONOMER or MetaCyc_GIXN_3800_MONOMER

327. MNXR62610_i, EC 1.1.1.35
   H(+) + NADH(2-) + 3-oxodecanoyl-CoA ⇌ (S)-3-hydroxydecanoyl-CoA + NAD(+)  (intracellular)
   Genes: MetaCyc_GIXN_4831_MONOMER

328. MNXR61473_i, EC 1.8.1.4
   H(+) + NADH(2-) + a [lipoyl-carrier protein] N6-lipoyl-L-lysine ⇌ a [lipoyl-carrier protein] N6-dihydrolipoyl-L-lysine + NAD(+)  (intracellular)
   Genes: MetaCyc_GIXN_2190_MONOMER or MetaCyc_GIXN_4752_MONOMER

329. MNXR22917_i, EC 1.8.1.4
   H(+) + NADH(2-) + a [2-oxoglutarate dehydrogenase E2 protein] N6-lipoyl-L-lysine ⇌ a [2-oxoglutarate dehydrogenase E2 protein] N6-dihydrolipoyl-L-lysine + NAD(+)  (intracellular)

330. MNXR22918_i, EC 1.8.1.4
   H(+) + NADH(2-) + an [apo BCAA dehydrogenase E2 protein] N6-lipoyl-L-lysine ⇌ an [apo BCAA dehydrogenase E2 protein] N6-dihydrolipoyl-L-lysine + NAD(+)  (intracellular)

331. MNXR37192_i, EC 2.3.1.168
   2-methylbutanoyl-CoA + an [apo BCAA dehydrogenase E2 protein] N6-dihydrolipoyl-L-lysine ⇌ [lipoamide acyltransferase] N6-S-[2-methylbutanoyl]dihydrolipoyl-L-lysine + CoA  (intracellular)

332. MNXR20554_i, EC 1.2.4.4
   (S)-3-methyl-2-oxovalerate + an [apo BCAA dehydrogenase E2 protein] N6-lipoyl-L-lysine ⇌ [lipoamide acyltransferase] N6-S-[2-methylbutanoyl]dihydrolipoyl-L-lysine + CO(2)  (intracellular)

333. MNXR9219_i, EC 2.1.1.196
   2 H(+) + S-adenosyl-L-methionine + cobalt-precorrin-7 ⇌ CO(2) + S-adenosyl-L-homocysteine + cobalt-precorrin-8x  (intracellular)

334. MNXR37818_i
   cobalt-precorrin-8x ⇌ cobyrinate  (intracellular)

335. MNXR49698_i, EC 2.1.1.-
   S-adenosyl-L-homocysteine + a methylated methyl acceptor ⇌ S-adenosyl-L-methionine + a demethylated methyl acceptor  (intracellular)

336. MNXR17541_i, EC 2.1.1.-
   H(+) + S-adenosyl-L-homocysteine + cobalt-precorrin-7 ⇌ S-adenosyl-L-methionine + cobalt-precorrin-6B  (intracellular)

337. MNXR1262_i
   H(+) + cobalt-precorrin-6A + NADPH ⇌ cobalt-precorrin-6B + NADP(+)  (intracellular)

338. MNXR62581_i, EC 1.6.5.2
   H(+) + plastoquinone-9 + NADPH ⇌ plastoquinol-9 + NADP(+)  (intracellular)

339. MNXR26753_i, EC 1.10.3.9
   2 plastoquinol-9 + dioxygen ⇌ 2 plastoquinone-9 + 2 H2O + 4 hnu  (intracellular)
   Genes: MetaCyc_GIXN_1262_MONOMER or MetaCyc_GIXN_1271_MONOMER

340. RXN-14014
   (4S)-4-hydroxy-2,3,4,5-tetrahydro-(2S)-dipicolinate + NADPH + H(+) ⇌ (S)-2,3,4,5-tetrahydrodipicolinate(2-) + NADP(+) + H2O  (intracellular)
   Genes: MetaCyc_GIXN_216_MONOMER or MetaCyc_GIXN_3394_MONOMER

341. MNXR32099_i, EC 1.3.1.54
   H(+) + NADPH + precorrin-6A ⇌ NADP(+) + precorrin-6B  (intracellular)

342. MNXR62701_i
   H(+) + NADPH + selenodiglutathione(2-) ⇌ H(+) + NADP(+) + glutathione + glutathioselenol(1-)  (intracellular)

343. MNXR62703_i
   H(+) + NADPH + glutathioselenol(1-) ⇌ NADP(+) + glutathione + hydrogen selenide  (intracellular)

344. MNXR23659_i, EC 2.3.2.2
   hypoglycin A + glutathione ⇌ hypoglycin B + L-cysteinylglycine  (intracellular)
   Genes: MetaCyc_GIXN_4577_MONOMER

345. MNXR62674_i, EC 1.8.4.9
   3 H(+) + selenous acid + AMP + glutathione disulfide(2-) ⇌ 2 H(+) + adenosine 5'-phosphoselenate + 2 glutathione  (intracellular)

346. reduced-riboflavin:NADP+ oxidoreductase (MNXR2261_i), EC 1.5.1.30, 1.5.1.41
   2 H(+) + riboflavin + NADPH ⇌ H(+) + reduced riboflavin + NADP(+)  (intracellular)
   Genes: MetaCyc_GIXN_1208_MONOMER or MetaCyc_GIXN_2244_MONOMER or MetaCyc_GIXN_2527_MONOMER

347. n-alkanal:NADP+ 2-oxidoreductase (MNXR60398_i), EC 1.3.1.74
   H(+) + a 2-alkenal + NADPH ⇌ an n-alkanal + NADP(+)  (intracellular)
   Genes: MetaCyc_GIXN_19_MONOMER or MetaCyc_GIXN_1888_MONOMER or MetaCyc_GIXN_2688_MONOMER or MetaCyc_GIXN_5023_MONOMER or MetaCyc_GIXN_5120_MONOMER

348. RXN-13991
   a 7,8-dihydroxy-long-chain acyl-[acp]: + dioxygen + a reduced flavodoxin ⇌ 7-oxoheptanoyl-[acyl-carrier-protein]: + an n-alkanal + 2 H2O + an oxidized flavodoxin  (intracellular)

349. RXN-13834
   acyl-[acyl-carrier protein] + 2 a reduced flavodoxin + 3 dioxygen ⇌ a pimelyl-[acp] + an n-alkanal + 2 an oxidized flavodoxin + 3 H2O + H(+)  (intracellular)

350. RXN-13836
   a 7-hydroxy-long-chain acyl-[acp]: + a reduced flavodoxin + dioxygen ⇌ a 7,8-dihydroxy-long-chain acyl-[acp]: + an oxidized flavodoxin + H2O  (intracellular)

351. RXN-13835
   acyl-[acyl-carrier protein] + a reduced flavodoxin + dioxygen ⇌ a 7-hydroxy-long-chain acyl-[acp]: + an oxidized flavodoxin + H2O  (intracellular)

352. MNXR62989_i, EC 1.1.1.100
   H(+) + NADPH + 3-oxo-docosapentaenoyl-CoA ⇌ NADP(+) + 3-hydroxy-docosapentaenoyl-CoA  (intracellular)
   Genes: MetaCyc_GIXN_2955_MONOMER or MetaCyc_GIXN_5118_MONOMER

353. MNXR23861_i, EC 1.1.1.100
   H(+) + NADPH + an acetoacetyl-[acp] ⇌ NADP(+) + a (R)-3-hydroxybutanoyl-[acp]  (intracellular)
   Genes: MetaCyc_GIXN_2955_MONOMER or MetaCyc_GIXN_5118_MONOMER

354. MNXR20006_i, EC 4.2.1.59
   H2O + a crotonyl-[acp] ⇌ a (R)-3-hydroxybutanoyl-[acp]  (intracellular)

355. MNXR62733_i, EC 1.1.1.100
   H(+) + NADPH + 3-oxo-eicosatrienoyl-CoA ⇌ NADP(+) + 3-hydroxy-eicosatrienoyl-CoA  (intracellular)
   Genes: MetaCyc_GIXN_2955_MONOMER or MetaCyc_GIXN_5118_MONOMER

356. MNXR64086_i, EC 1.1.1.100
   H(+) + a cis-delta17-3-oxo-C36:1-[acp] + NADPH ⇌ a cis-delta17-3-hydroxyC36:1-[acp] + NADP(+)  (intracellular)
   Genes: MetaCyc_GIXN_5118_MONOMER

357. MNXR23864_i, EC 1.1.1.100
   H(+) + NADPH + a 3-oxo-hexanoyl-[acp] ⇌ an (R)-3-hydroxyhexanoyl-[acp] + NADP(+)  (intracellular)
   Genes: MetaCyc_GIXN_5118_MONOMER

358. MNXR23865_i, EC 4.2.1.59
   H2O + a trans hex-2-enoyl-[acp] ⇌ an (R)-3-hydroxyhexanoyl-[acp]  (intracellular)

359. MNXR20969_i, EC 1.1.1.100
   H(+) + a 3-oxo-cis-Δ9-hexadecenoyl-[acp] + NADPH ⇌ a 3R-hydroxy cis Δ9-hexadecenoyl-[acp] + NADP(+)  (intracellular)
   Genes: MetaCyc_GIXN_5118_MONOMER

360. MNXR20970_i, EC 4.2.1.59
   a 3R-hydroxy cis Δ9-hexadecenoyl-[acp] ⇌ a trans-Δ3-cis-Δ9-hexadecenoyl-[acp] + H2O  (intracellular)

361. O3-Acetyl-L-serine acetate-lyase (adding hydrogen sulfide) (MNXR15376_i), EC 2.5.1.47
   2 H(+) + acetate + L-selenocysteine zwitterion ⇌ H(+) + O-acetyl-L-serine zwitterion + hydrogen selenide  (intracellular)
   Genes: MetaCyc_GIXN_4729_MONOMER or MetaCyc_GIXN_1521_MONOMER or MetaCyc_GIXN_2561_MONOMER

362. O3-acetyl-L-serine:thiosulfate 2-amino-2-carboxyethyltransferase (reducing, L-cysteine-forming) (MNXR15807_i), EC 2.5.1.47, 2.5.1.49, 4.2.99.8
   H(+) + thioredoxin + trioxidosulfanidosulfate(1-) + O-acetyl-L-serine zwitterion ⇌ thioredoxin disulfide + acetate + L-cysteine zwitterion + HSO(3)(-)  (intracellular)
   Genes: cysM or cysK or FJOH_RS07745

363. citrate oxaloacetate-lyase (forming acetate from the pro-S carboxymethyl group of citrate) (MNXR1171_i), EC 4.1.3.6
   citrate ⇌ acetate + oxaloacetate  (intracellular)
   Genes: FJOH_RS01935

364. MNXR62832_i, EC 3.1.1.53
   H2O + N-acetyl-9-O-acetylneuraminate ⇌ H(+) + acetate + N-acetylneuraminate  (intracellular)
   Genes: MetaCyc_GIXN_4165_MONOMER or MetaCyc_GIXN_4297_MONOMER or MetaCyc_GIXN_5045_MONOMER

365. MNXR62831_i, EC 3.1.1.53
   H2O + N-acetyl-4-O-acetylneuraminate ⇌ H(+) + acetate + N-acetylneuraminate  (intracellular)
   Genes: MetaCyc_GIXN_4165_MONOMER or MetaCyc_GIXN_4297_MONOMER or MetaCyc_GIXN_5045_MONOMER

366. MNXR24160_i, EC 2.8.1.7
   L-cysteine zwitterion + an L-cysteine desulfurase ⇌ L-alanine zwitterion + an [L-cysteine desulfurase]-S-sulfanyl-L-cysteine  (intracellular)

367. MNXR22178_i, EC 2.8.1.11
   a carboxy-adenylated small subunit of molybdopterin synthase + an [L-cysteine desulfurase]-S-sulfanyl-L-cysteine ⇌ a thiocarboxylated small subunit of molybdopterin synthase + AMP + an L-cysteine desulfurase  (intracellular)

368. MNXR63500_i, EC 2.8.1.12
   2 a small subunit of molybdopterin synthase + molybdopterin(3-) ⇌ 2 a thiocarboxylated small subunit of molybdopterin synthase + precursor Z + H2O  (intracellular)
   Genes: MetaCyc_GIXN_4714_MONOMER

369. MNXR9544_i, EC 4.1.99.18
   diphosphate(3-) + precursor Z ⇌ GTP  (intracellular)
   Genes: MetaCyc_GIXN_4712_MONOMER

370. MNXR21031_i
   (5-hydroxyindol-3-yl)acetaldehyde + L-cysteine zwitterion ⇌ 5-hydroxyindole thiazolidine carboxylate + H2O  (intracellular)

371. RXN-14048
   L-cystathionine dizwitterion ⇌ H(+) + 2-aminobut-2-enoate: C4H6NO2 + L-cysteine zwitterion  (intracellular)
   Genes: MetaCyc_GIXN_731_MONOMER or MetaCyc_GIXN_1526_MONOMER

372. RXN-14049
   L-homoserine zwitterion ⇌ H(+) + 2-aminobut-2-enoate: C4H6NO2 + H2O  (intracellular)
   Genes: MetaCyc_GIXN_731_MONOMER or MetaCyc_GIXN_1526_MONOMER

373. MNXR23192_i
   H(+) + HSO(3)(-) ⇌ HSO(3)(-)  (intracellular)

374. MNXR64198_i
   thioredoxin ⇌ thioredoxin disulfide + 2 e(-)  (intracellular)

375. 2'-Deoxyribonucleoside diphosphate:oxidized-thioredoxin 2'-oxidoreductase (MNXR7457_i), EC 1.17.4.1
   thioredoxin + ribonucleoside diphosphate ⇌ thioredoxin disulfide + H2O + 2'-deoxyribonucleoside diphosphate  (intracellular)
   Genes: MetaCyc_GIXN_4131_MONOMER or MetaCyc_GIXN_540_MONOMER or MetaCyc_GIXN_541_MONOMER or MetaCyc_GIXN_4130_MONOMER

376. 2'-Deoxyribonucleoside triphosphate:oxydized-thioredoxin 2'-oxidoreductase (MNXR7456_i), EC 1.17.4.2
   thioredoxin + ribonucleoside triphosphate ⇌ thioredoxin disulfide + H2O + 2'-deoxyribonucleoside triphosphate  (intracellular)
   Genes: MetaCyc_GIXN_4131_MONOMER or MetaCyc_GIXN_4123_MONOMER

377. Deoxynucleoside triphosphate:DNA deoxynucleotidyltransferase (MNXR59141_i), EC 2.7.7.31, 2.7.7.49, 2.7.7.7
   2'-deoxyribonucleoside triphosphate + DNA ⇌ diphosphate(3-) + DNA  (intracellular)
   Genes: MetaCyc_GIXN_2536_MONOMER or MetaCyc_GIXN_2984_MONOMER or MetaCyc_GIXN_3517_MONOMER or MetaCyc_GIXN_904_MONOMER or MetaCyc_GIXN_1336_MONOMER or MetaCyc_GIXN_1648_MONOMER or MetaCyc_GIXN_2010_MONOMER or MetaCyc_GIXN_2011_MONOMER or MetaCyc_GIXN_2708_MONOMER or MetaCyc_GIXN_2777_MONOMER or MetaCyc_GIXN_3634_MONOMER or MetaCyc_GIXN_3635_MONOMER or MetaCyc_GIXN_3834_MONOMER or MetaCyc_GIXN_3835_MONOMER or MetaCyc_GIXN_4602_MONOMER or MetaCyc_GIXN_3793_MONOMER

378. MNXR36856_i, EC 3.1.21.3
   ATP + DNA ⇌ ADP + a double stranded DNA with 5'-terminal phosphate + phosphate  (intracellular)
   Genes: MetaCyc_GIXN_4467_MONOMER

379. MNXR36914_i, EC 3.2.2.23
   DNA + 2,6-diamino-5-formamido-4-hydroxypyrimidine ⇌ a DNA containing ring-opened 7-methylguanine + H2O  (intracellular)
   Genes: MetaCyc_GIXN_3430_MONOMER

380. MNXR61938_i, EC 6.5.1.2
   DNA + NAD(+) + (deoxynucleotides)(m) ⇌ AMP + beta-nicotinamide D-ribonucleotide + (deoxynucleotides)(m)  (intracellular)
   Genes: MetaCyc_GIXN_3541_MONOMER

381. MNXR61655_i, EC 3.1.26.4
   H2O + a RNA-DNA hybrid ⇌ DNA + a nucleoside monophosphate  (intracellular)
   Genes: MetaCyc_GIXN_1158_MONOMER or MetaCyc_GIXN_1964_MONOMER

382. 5'-ribonucleotide phosphohydrolase (MNXR36394_i), EC 3.1.3.31, 3.1.3.5
   H2O + a nucleoside monophosphate ⇌ ribonucleoside + phosphate  (intracellular)
   Genes: MetaCyc_GIXN_4938_MONOMER

383. MNXR36946_i, EC 3.6.1.19
   H2O + ribonucleoside triphosphate ⇌ H(+) + diphosphate(3-) + a nucleoside monophosphate  (intracellular)
   Genes: MetaCyc_GIXN_528_MONOMER or MetaCyc_GIXN_2591_MONOMER

384. 3',5'-Cyclic-nucleotide 5'-nucleotidohydrolase (MNXR35830_i), EC 3.1.4.17
   H(+) + a nucleoside monophosphate ⇌ a nucleoside 3',5'-cyclic phosphate + H2O  (intracellular)
   Genes: MetaCyc_GIXN_1249_MONOMER

385. MNXR61637_i, EC 3.1.11.6
   H2O + single-stranded DNA ⇌ a single-stranded oligodeoxyribonucleotide + a nucleoside monophosphate  (intracellular)
   Genes: MetaCyc_GIXN_3841_MONOMER

386. MNXR37944_i, EC 3.1.13.1
   a tRNA precursor with a 5' extension and a long 3' trailer ⇌ a tRNA precursor with a 5' extension + a nucleoside monophosphate  (intracellular)
   Genes: MetaCyc_GIXN_1039_MONOMER

387. MNXR24308_i, EC 3.1.26.5
   a tRNA precursor with a 5' extension ⇌ a single-stranded RNA + an uncharged tRNA  (intracellular)
   Genes: MetaCyc_GIXN_1562_MONOMER

388. MNXR19661_i, EC 3.1.26.12
   RNase E degradation substrate mRNA ⇌ a single-stranded RNA  (intracellular)
   Genes: MetaCyc_GIXN_1562_MONOMER

389. MNXR24321_i, EC 3.1.26.12
   RNase E mRNA processing substrate ⇌ RNase E processing product mRNA + a single-stranded RNA  (intracellular)
   Genes: MetaCyc_GIXN_1562_MONOMER

390. MNXR19665_i, EC 3.1.26.5
   a tRNA precursor with a 5' extension and a short 3' extension ⇌ a single-stranded RNA + a tRNA precursor with a short 3' extension  (intracellular)
   Genes: MetaCyc_GIXN_991_MONOMER or MetaCyc_GIXN_1562_MONOMER

391. MNXR24322_i, EC 3.1.26.12
   5S rRNA + 2 a single-stranded RNA ⇌ 9S rRNA  (intracellular)
   Genes: MetaCyc_GIXN_1562_MONOMER

392. MNXR24323_i, EC 3.1.26.12
   RNase G degradation substrate mRNA ⇌ 2 a single-stranded RNA  (intracellular)
   Genes: MetaCyc_GIXN_1562_MONOMER

393. MNXR19663_i, EC 3.1.26.3
   RNase III mRNA processing substrate ⇌ RNase III processing product mRNA + 2 a single-stranded RNA  (intracellular)
   Genes: MetaCyc_GIXN_1562_MONOMER or MetaCyc_GIXN_1162_MONOMER

394. MNXR38002_i, EC 3.1.13.5
   a tRNA precursor with a short 3' extension ⇌ an uncharged tRNA + a nucleoside monophosphate  (intracellular)

395. MNXR38000_i, EC 2.7.7.56
   ribonucleoside diphosphate + an uncharged tRNA ⇌ a tRNA precursor with a short 3' extension + phosphate  (intracellular)

396. MNXR37998_i, EC 3.1.13.1
   a tRNA precursor with a 5' extension and a long 3' trailer ⇌ a tRNA precursor with a 5' extension and a short 3' extension + a nucleoside monophosphate  (intracellular)
   Genes: MetaCyc_GIXN_1562_MONOMER or MetaCyc_GIXN_1039_MONOMER

397. MNXR24313_i, EC 3.1.26.12
   a polycistronic tRNA precursor ⇌ a tRNA precursor with a 5' extension and a short 3' extension + a polycistronic tRNA precursor  (intracellular)
   Genes: MetaCyc_GIXN_1562_MONOMER

398. MNXR37999_i, EC 2.7.7.56
   ribonucleoside diphosphate + a tRNA precursor with a 5' extension ⇌ a tRNA precursor with a 5' extension and a short 3' extension + phosphate  (intracellular)

399. MNXR38001_i, EC 3.1.13.5
   a tRNA precursor with a 5' extension and a short 3' extension ⇌ a tRNA precursor with a 5' extension + a nucleoside monophosphate  (intracellular)

400. MNXR38004_i, EC 3.1.13.1
   a nucleoside monophosphate ⇌ mutated tRNA  (intracellular)
   Genes: MetaCyc_GIXN_1039_MONOMER

401. MNXR36848_i, EC 3.1.13.1
   a nucleoside monophosphate ⇌ RNase II degradation substrate mRNA  (intracellular)
   Genes: MetaCyc_GIXN_1562_MONOMER or MetaCyc_GIXN_1039_MONOMER

402. MNXR61670_i, EC 3.1.4.1
   H2O + oligonucleotide ⇌ a nucleoside monophosphate + oligonucleotide  (intracellular)
   Genes: MetaCyc_GIXN_1879_MONOMER

403. MNXR24306_i, EC 3.1.26.12
   a polycistronic tRNA precursor ⇌ a polycistronic tRNA precursor + a tRNA precursor with a 5' extension and a long 3' trailer  (intracellular)
   Genes: MetaCyc_GIXN_1562_MONOMER

404. MNXR21418_i, EC 2.7.7.80
   a carboxy-adenylated small subunit of molybdopterin synthase + diphosphate(3-) ⇌ a small subunit of molybdopterin synthase + ATP  (intracellular)

405. MNXR63196_i, EC 6.3.4.19
   2 H(+) + diphosphate(3-) + AMP + a [tRNAIle2]-2-lysidine34 ⇌ a [tRNAIle2]-cytidine34 + ATP + L-lysinium(1+)  (intracellular)
   Genes: MetaCyc_GIXN_2195_MONOMER

406. MNXR63392_i, EC 2.5.1.-
   Dimethylallyl diphosphate + 3-methyl-1-(2,4,6-trihydroxyphenyl)butan-1-one ⇌ H(+) + 4-prenylphlorisovalerophenone + diphosphate(3-)  (intracellular)
   Genes: MetaCyc_GIXN_3020_MONOMER

407. MNXR63391_i, EC 2.5.1.-
   diphosphate(3-) + diprenylphlorisovalerophenone ⇌ 4-prenylphlorisovalerophenone + Dimethylallyl diphosphate  (intracellular)
   Genes: MetaCyc_GIXN_3020_MONOMER

408. MNXR63394_i, EC 2.5.1.-
   diphosphate(3-) + diprenylphlorisobutyrophenone ⇌ 4-prenylphlorisobutyrophenone + Dimethylallyl diphosphate  (intracellular)
   Genes: MetaCyc_GIXN_3020_MONOMER

409. MNXR63935_i, EC 2.5.1.75
   Dimethylallyl diphosphate + polynucleotide ⇌ diphosphate(3-) + a tRNA containing N6-dimethylallyladenosine  (intracellular)
   Genes: MetaCyc_GIXN_3519_MONOMER

410. MNXR22341_i, EC 6.2.1.3
   diphosphate(3-) + AMP + 3-[(3aS,4S,7aS)-7a-methyl-1,5-dioxo-octahydro-1H-inden-4-yl]propanoyl-CoA ⇌ CoA + ATP + 9,17-dioxo-1,2,3,4,10,19-hexanorandrostan-5-oate  (intracellular)